One subsystem of blankName (saracardoso/Metabolic_Models), a genome-scale metabolic model of Homo sapiens: 32 reactions and 31 genes.

1. MAR03986
   2 chitin-component + H2O -> chitobiose  (extracellular)
   Genes: CHIT1 or CHIA
   Evidence: PMID 17267599 Closed in the default model.

2. MAR03988, EC 3.2.1.52
   chitobiose + H2O -> 2 N-acetylglucosamine  (lysosome)
   Genes: HEXB or HEXD or HEXA
   Evidence: PMID 10481922, 2423070, 6219664, 758959 Closed in the default model.

3. MAR04124, EC 4.1.1.35
   H+ + UDP-glucuronate -> CO2 + UDP-xylose  (endoplasmic reticulum)
   Genes: UXS1
   Evidence: PMID 11877387

4. MAR04494, EC 2.7.1.1
   ATP + glucosamine -> ADP + glucosamine-6-phosphate + H+  (cytosol)
   Genes: GCK or HKDC1 or HK1 or HK2 or HK3
   Evidence: PMID 16906315, 7061426, 7150652, 8717435 Closed in the default model.

5. MAR04299, EC 3.5.99.6
   glucosamine-6-phosphate + H2O -> fructose-6-phosphate + H+ + NH3  (cytosol)
   Genes: GNPDA1 or GNPDA2
   Evidence: PMID 10481053, 12965206, 14484386, 7577655

6. MAR04300, EC 2.6.1.16
   fructose-6-phosphate + glutamine -> glucosamine-6-phosphate + glutamate  (cytosol)
   Genes: GFPT2 or GFPT1
   Evidence: PMID 10806197, 1247594 Closed in the default model.

7. MAR04628, EC 2.3.1.4
   acetyl-CoA + glucosamine-6-phosphate -> CoA + H+ + N-acetylglucosamine-6-phosphate  (cytosol)
   Genes: GNPNAT1
   Evidence: PMID 10777580, 13428743, 2390284 Closed in the default model.

8. MAR04629, EC 3.5.1.25
   H2O + N-acetylglucosamine-6-phosphate -> acetate + glucosamine-6-phosphate  (cytosol)
   Genes: AMDHD2 or CEMP1

9. MAR04631, EC 5.4.2.3
   N-acetylglucosamine-6-phosphate -> N-acetylglucosamine-1-phosphate  (cytosol)
   Genes: PGM3
   Evidence: PMID 11004509, 1149741

10. MAR04158, EC 2.7.7.23
   H+ + N-acetylglucosamine-1-phosphate + UTP -> PPi + UDP-N-acetylglucosamine  (cytosol)
   Genes: UAP1 or UAP1L1
   Evidence: PMID 6303311

11. MAR04159, EC 5.1.3.7
   UDP-N-acetyl-D-galactosamine <-> UDP-N-acetylglucosamine  (cytosol)
   Genes: GALE
   Evidence: PMID 11841944, 2820646, 656081

12. MAR04526, EC 5.1.3.14
   H2O + UDP-N-acetylglucosamine -> H+ + N-acetyl-D-mannosamine + UDP  (cytosol)
   Genes: GNE
   Evidence: PMID 10431835, 15748884, 3740419, 4337336, 5063602, 5417402, 9305887, 9305888 Closed in the default model.

13. MAR04527, EC 5.1.3.8
   N-acetyl-D-mannosamine <-> N-acetylglucosamine  (cytosol)
   Genes: RENBP
   Evidence: PMID 10502668, 11098137, 3977862, 3995085, 6303311, 9990133

14. MAR04524, EC 2.7.1.59
   ATP + N-acetylglucosamine -> ADP + H+ + N-acetylglucosamine-6-phosphate  (cytosol)
   Genes: NAGK
   Evidence: PMID 10824116, 9523722

15. MAR04528, EC 2.7.1.60
   ATP + N-acetyl-D-mannosamine -> ADP + H+ + N-acetylmannosamine-6-phosphate  (cytosol)
   Genes: GNE
   Evidence: PMID 10431835, 6303311

16. MAR04529, EC 2.5.1.56, 2.5.1.57
   H2O + N-acetylmannosamine-6-phosphate + PEP -> N-acetylneuraminate-9-phosphate + Pi  (cytosol)
   Genes: NANS
   Evidence: PMID 10749855, 11886839, 3977862, 6093772

17. MAR04530, EC 3.1.3.29
   H2O + N-acetylneuraminate-9-phosphate -> N-acetylneuraminate + Pi  (cytosol)
   Genes: NANP
   Evidence: PMID 16237198, 6093772, 6651781

18. MAR04531, EC 1.14.18.2
   H+ + N-acetylneuraminate + NADH + O2 -> H2O + NAD+ + neungc  (cytosol)
   Evidence: PMID 11522391, 12192086

19. MAR04532, EC 2.7.7.43
   CMP-neuNGc + PPi <-> CTP + neungc  (cytosol)
   Genes: CMAS
   Evidence: PMID 1577759, 422125, 4288894, 4803836, 9689047

20. MAR08377, EC 2.7.7.43
   CTP + N-acetylneuraminate -> CMP-N-acetylneuraminate + PPi  (cytosol)
   Genes: CMAS

21. MAR08373
   N-acetyl-D-mannosamine + pyruvate <-> N-acetylneuraminate  (cytosol)
   Genes: NPL

22. MAR04525, EC 5.1.3.14
   H2O + UDP-N-acetylglucosamine -> H+ + N-acetyl-D-mannosamine + UDP  (endoplasmic reticulum)
   Genes: GNE
   Evidence: PMID 10431835, 15748884, 3740419, 4337336, 5063602, 5417402, 9305887, 9305888 Closed in the default model.

23. MAR04533, EC 1.14.18.2
   CMP-neuNGc + H2O + NAD+ -> CMP-N-acetylneuraminate + H+ + NADH + O2  (cytosol)
   Evidence: PMID 11211935, 2249689, 8112313 Closed in the default model.

24. MAR04534, EC 1.14.18.2
   CMP-neuNGc + H2O + NADP+ -> CMP-N-acetylneuraminate + H+ + NADPH + O2  (cytosol)
   Evidence: PMID 10052592, 1964451, 2249689

25. MAR04536, EC 2.7.7.43
   CMP-N-acetylneuraminate + PPi <-> CTP + N-acetylneuraminate  (nucleus)
   Genes: CMAS
   Evidence: PMID 6084482, 9689047

26. MAR08366
   ATP + N-acetylgalactosamine -> ADP + H+ + N-acetylgalactosamine-1-phosphate  (cytosol) Closed in the default model.

27. MAR08368
   H+ + N-acetylgalactosamine-1-phosphate + UTP -> PPi + UDP-N-acetyl-D-galactosamine  (cytosol) Closed in the default model.

28. MAR08367
   ITP + N-acetylgalactosamine -> H+ + IDP + N-acetylgalactosamine-1-phosphate  (cytosol) Closed in the default model.

29. MAR08371
   H2O + mannose-6-phosphate + PEP -> 3-deoxy-D-glycero-D-galacto-2-nonulosonic acid-9-phosphate + Pi  (cytosol)
   Genes: NANS

30. MAR08372
   3-deoxy-D-glycero-D-galacto-2-nonulosonic acid-9-phosphate + H2O -> 3-deoxy-D-glycero-D-galacto-2-nonulosonic acid + Pi  (cytosol)

31. MAR08375, EC 3.2.1.14
   chitin-component + H2O -> N-acetylglucosamine  (cytosol)
   Genes: MANSC1 or CHI3L1 or CHIT1 or CHIA Closed in the default model.

32. MAR08376, EC 3.2.1.14
   chitin-component + H2O -> N-acetylglucosamine  (extracellular)
   Genes: CHIA Closed in the default model.

Genes: CHIT1, CHIA, HEXB, HEXD, HEXA, UXS1, UAP1, UAP1L1, GALE, GNPDA1, GNPDA2, GFPT2, GFPT1, GCK, HKDC1, HK1, HK2, HK3, NAGK, GNE, RENBP, NANS, NANP, CMAS, GNPNAT1, AMDHD2, CEMP1, PGM3, NPL, MANSC1, CHI3L1

Subsystem: Amino sugar and nucleotide sugar metabolism